UMP biosynthesis I in an organism or community that the file does not name
Subsystem of filtered-Reactions.tbl (DriesClose/Validation-PaRMMoSaHN), a genome-scale metabolic model of an organism or community that the file does not name. It holds 5 reactions and 6 genes.

- H2O + 2 ATP + L-Glutamine + H2CO3 → 2 H+ + 2 ADP + Phosphate + L-Glutamate + Carbamoylphosphate in the cytosol. hydrogen-carbonate:L-glutamine amido-ligase (ADP-forming, carbamate-phosphorylating) (EC 6.3.5.5, 2.7.2.9), encoded by OCPOBL_02035 and (OCPOBL_02040 or OCPOBL_04465 or OCPOBL_14605).
- Carbamoylphosphate + L-Aspartate ⇌ H+ + Phosphate + N-Carbamoyl-L-aspartate in the cytosol. Carbamoyl-phosphate:L-aspartate carbamoyltransferase (EC 2.1.3.2), encoded by OCPOBL_04915.
- H2O + S-Dihydroorotate ⇌ H+ + N-Carbamoyl-L-aspartate in the cytosol. (S)-Dihydroorotate amidohydrolase (EC 3.5.2.3), encoded by OCPOBL_12125.
- NH3 + 2 ATP + H2CO3 → 2 H+ + 2 ADP + Phosphate + Carbamoylphosphate in the cytosol. rxn07456 (EC 6.3.5.5, 2.7.2.9), encoded by OCPOBL_02035 and (OCPOBL_02040 or OCPOBL_04465 or OCPOBL_14605).
- S-Dihydroorotate + Ubiquinone-8 → Orotate + Ubiquinol-8 in the cytosol. (S)-dihydroorotate:quinone oxidoreductase (EC 1.3.98.1, 1.3.3.1), no gene assigned.